Pathway: Biosynthesis of nucleotide sugars - Acinetobacter sp. TGL-Y2
KEGG pathway acv01250
Organism: Acinetobacter sp. TGL-Y2 (Prokaryotes > Bacteria > other Gammaproteobacteria > Acinetobacter)
Genes are placed on KEGG's reference pathway by orthology. The organism may not use every step.
Class: Pathway map

## UDP-MurNAc biosynthesis, Fru-6P => UDP-MurNAc (module M00995, complete in this genome)
1. D-Fructose 6-phosphate => D-Glucosamine 6-phosphate. L-Glutamine + D-Fructose 6-phosphate <=> L-Glutamate + D-Glucosamine 6-phosphate (R00768, EC 2.6.1.16). Catalysed by glutamine---fructose-6-phosphate transaminase (isomerizing): AMD27_15640.
2. D-Glucosamine 6-phosphate => alpha-D-Glucosamine 1-phosphate. alpha-D-Glucosamine 1-phosphate <=> D-Glucosamine 6-phosphate (R02060, EC 5.4.2.10). Catalysed by phosphoglucosamine mutase: glmM (AMD27_15260).
3. alpha-D-Glucosamine 1-phosphate => N-Acetyl-alpha-D-glucosamine 1-phosphate. Acetyl-CoA + alpha-D-Glucosamine 1-phosphate <=> CoA + N-Acetyl-alpha-D-glucosamine 1-phosphate (R05332, EC 2.3.1.157). Catalysed by bifunctional UDP-N-acetylglucosamine pyrophosphorylase / glucosamine-1-phosphate N-acetyltransferase: glmU (AMD27_15635).
4. N-Acetyl-alpha-D-glucosamine 1-phosphate => UDP-N-acetyl-alpha-D-glucosamine. UTP + N-Acetyl-alpha-D-glucosamine 1-phosphate <=> Diphosphate + UDP-N-acetyl-alpha-D-glucosamine (R00416, EC 2.7.7.23). Catalysed by bifunctional UDP-N-acetylglucosamine pyrophosphorylase / glucosamine-1-phosphate N-acetyltransferase: glmU.
5. UDP-N-acetyl-alpha-D-glucosamine => UDP-N-acetyl-3-(1-carboxyvinyl)-D-glucosamine. Phosphoenolpyruvate + UDP-N-acetyl-alpha-D-glucosamine <=> UDP-N-acetyl-3-(1-carboxyvinyl)-D-glucosamine + Orthophosphate (R00660, EC 2.5.1.7). Catalysed by UDP-N-acetylglucosamine 1-carboxyvinyltransferase: AMD27_03330.
6. UDP-N-acetyl-3-(1-carboxyvinyl)-D-glucosamine => UDP-N-acetylmuramate. UDP-N-acetylmuramate + NAD+ <=> UDP-N-acetyl-3-(1-carboxyvinyl)-D-glucosamine + NADH + H+ (R03191, EC 1.3.1.98). Catalysed by UDP-N-acetylmuramate dehydrogenase: AMD27_07195. Alternatively: UDP-N-acetylmuramate + NADP+ <=> UDP-N-acetyl-3-(1-carboxyvinyl)-D-glucosamine + NADPH + H+ (R03192, EC 1.3.1.98). Catalysed by UDP-N-acetylmuramate dehydrogenase: AMD27_07195.

## CMP-KDO biosynthesis, ribulose-5P => CMP-KDO (module M00063, complete in this genome)
1. D-Ribulose 5-phosphate => D-Arabinose 5-phosphate. D-Arabinose 5-phosphate <=> D-Ribulose 5-phosphate (R01530, EC 5.3.1.13). Catalysed by arabinose-5-phosphate isomerase: AMD27_06095.
2. D-Arabinose 5-phosphate => 3-Deoxy-D-manno-octulosonate 8-phosphate. 3-Deoxy-D-manno-octulosonate 8-phosphate + Orthophosphate <=> Phosphoenolpyruvate + D-Arabinose 5-phosphate + H2O (R03254, EC 2.5.1.55). Catalysed by 2-dehydro-3-deoxyphosphooctonate aldolase (KDO 8-P synthase): AMD27_09145.
3. 3-Deoxy-D-manno-octulosonate 8-phosphate => 3-Deoxy-D-manno-octulosonate. 3-Deoxy-D-manno-octulosonate 8-phosphate + H2O <=> 3-Deoxy-D-manno-octulosonate + Orthophosphate (R03350, EC 3.1.3.45). Catalysed by 3-deoxy-D-manno-octulosonate 8-phosphate phosphatase (KDO 8-P phosphatase): AMD27_06100.
4. 3-Deoxy-D-manno-octulosonate => CMP-3-deoxy-D-manno-octulosonate. CTP + 3-Deoxy-D-manno-octulosonate <=> Diphosphate + CMP-3-deoxy-D-manno-octulosonate (R03351, EC 2.7.7.38). Catalysed by 3-deoxy-manno-octulosonate cytidylyltransferase (CMP-KDO synthetase): AMD27_09650.

## dTDP-L-Rha biosynthesis, Glc-1P => dTDP-L-Rha (module M00793, complete in this genome)
1. D-Glucose 1-phosphate => dTDP-glucose. dTTP + D-Glucose 1-phosphate <=> Diphosphate + dTDP-glucose (R02328, EC 2.7.7.24). Catalysed by glucose-1-phosphate thymidylyltransferase: AMD27_00375.
2. dTDP-glucose => dTDP-4-oxo-6-deoxy-D-glucose. dTDP-glucose <=> dTDP-4-oxo-6-deoxy-D-glucose + H2O (R06513, EC 4.2.1.46). Catalysed by dTDP-glucose 4,6-dehydratase: AMD27_00365.
3. dTDP-4-oxo-6-deoxy-D-glucose <=> dTDP-4-dehydro-beta-L-rhamnose (R06514, EC 5.1.3.13). Catalysed by dTDP-4-dehydrorhamnose 3,5-epimerase: AMD27_00380.
4. dTDP-4-dehydro-beta-L-rhamnose => dTDP-L-rhamnose. dTDP-L-rhamnose + NADP+ <=> dTDP-4-dehydro-beta-L-rhamnose + NADPH + H+ (R02777, EC 1.1.1.133). Catalysed by dTDP-4-dehydrorhamnose reductase: AMD27_00370.

## UDP-MurNAc biosynthesis, anhMurNAc => UDP-MurNAc (module M00996, complete in this genome)
1. 1,6-Anhydro-N-acetyl-beta-muramate => N-Acetylmuramic acid 6-phosphate. ATP + 1,6-Anhydro-N-acetyl-beta-muramate + H2O <=> ADP + N-Acetylmuramic acid 6-phosphate (R12755, EC 2.7.1.170). Catalysed by anhydro-N-acetylmuramic acid kinase: AMD27_00050.
2. N-Acetylmuramic acid 6-phosphate => N-Acetylmuramate. N-Acetylmuramic acid 6-phosphate + H2O <=> N-Acetylmuramate + Orthophosphate (R11785, EC 3.1.3.105). Catalysed by N-acetyl-D-muramate 6-phosphate phosphatase: AMD27_00265.
3. N-Acetylmuramate => N-Acetylmuramic acid alpha-1-phosphate. N-Acetylmuramate + ATP <=> N-Acetylmuramic acid alpha-1-phosphate + ADP (R11024, EC 2.7.1.221). Catalysed by N-acetylmuramate 1-kinase: AMD27_09695.
4. N-Acetylmuramic acid alpha-1-phosphate => UDP-N-acetylmuramate. N-Acetylmuramic acid alpha-1-phosphate + UTP <=> UDP-N-acetylmuramate + Diphosphate (R11025, EC 2.7.7.99). Catalysed by N-acetyl-alpha-D-muramate 1-phosphate uridylyltransferase: AMD27_09690.

## UDP-GlcA/GalA biosynthesis, UDP-Glc => UDP-GlcA => UDP-GalA (module M00999, complete in this genome)
1. UDP-glucose => UDP-glucuronate. UDP-glucose + H2O + 2 NAD+ <=> UDP-glucuronate + 2 NADH + 2 H+ (R00286, EC 1.1.1.22). Catalysed by UDPglucose 6-dehydrogenase: AMD27_00440, AMD27_13015.
2. UDP-glucuronate <=> UDP-D-galacturonate (R01385, EC 5.1.3.6). Catalysed by UDP-glucuronate 4-epimerase: AMD27_13020.

## UDP-Glc biosynthesis, Glc => UDP-Glc (module M00549, partly present)
1. alpha-D-Glucose => alpha-D-Glucose 6-phosphate. Reaction R01786 or R02189. No gene is listed for this step.
2. alpha-D-Glucose 6-phosphate => D-Glucose 1-phosphate. D-Glucose 1-phosphate <=> alpha-D-Glucose 6-phosphate (R00959, EC 5.4.2.2). Catalysed by phosphomannomutase / phosphoglucomutase: AMD27_03620.
3. D-Glucose 1-phosphate => UDP-glucose. UTP + D-Glucose 1-phosphate <=> Diphosphate + UDP-glucose (R00289, EC 2.7.7.9). Catalysed by UTP--glucose-1-phosphate uridylyltransferase: AMD27_00435.

## Further reactions
  D-Mannose 6-phosphate <=> D-Mannose 1-phosphate (R01818, EC 5.4.2.8). Catalysed by phosphomannomutase: AMD27_00450; phosphomannomutase / phosphoglucomutase: AMD27_03620.
  UDP-N-acetyl-alpha-D-glucosamine <=> UDP-N-acetyl-D-mannosamine (R00420, EC 5.1.3.14). Catalysed by UDP-N-acetylglucosamine 2-epimerase (non-hydrolysing): AMD27_00390.
  UDP-glucose <=> UDP-alpha-D-galactose (R00291, EC 5.1.3.2). Catalysed by UDP-glucose 4-epimerase: AMD27_08200.
  dTDP-6-deoxy-beta-L-talose <=> dTDP-L-rhamnose (R10279, EC 5.1.3.25). Catalysed by dTDP-L-rhamnose 4-epimerase: AMD27_00420.
  alpha-D-Glucose 6-phosphate <=> D-Fructose 6-phosphate (R13199, EC 5.3.1.9). Catalysed by glucose-6-phosphate isomerase: AMD27_00445.
  N-Acetyl-D-glucosamine => N-Acetyl-alpha-D-glucosamine 1-phosphate. N-Acetyl-D-glucosamine + ATP <=> N-Acetyl-alpha-D-glucosamine 1-phosphate + ADP (R08968, EC 2.7.1.162, 2.7.1.-). Catalysed by N-acetylmuramate 1-kinase: AMD27_09695.

## Modules complete in this genome
  CMP-KDO biosynthesis, ribulose-5P => CMP-KDO (M00063)
  dTDP-L-Rha biosynthesis, Glc-1P => dTDP-L-Rha (M00793)
  UDP-GlcNAc biosynthesis, prokaryotes, Fru-6P => UDP-GlcNAc (M00909)
  UDP-MurNAc biosynthesis, Fru-6P => UDP-MurNAc (M00995)
  UDP-GlcA/GalA biosynthesis, UDP-Glc => UDP-GlcA => UDP-GalA (M00999)
  UDP-MurNAc biosynthesis, anhMurNAc => UDP-MurNAc (M00996)
